One subsystem of AGORA 1.03 Kocuria rhizophila DC2201, a genome-scale metabolic model of Kocuria rhizophila DC2201: 9 reactions and 9 genes.

- L-alanine + glyoxylate => Glycine + pyruvate in the cytosol. Alanine glyoxylate aminotransferase (irreversible) (EC 2.6.1.44), encoded by g.1142.peg.1051 and g.1142.peg.1051.
- L-alanine + H2O + NAD+ <=> H+ + NADH + Ammonium + pyruvate in the cytosol. Alanine dehydrogenase (EC 1.4.1.1), encoded by g.1142.peg.1093.
- L-alanine <=> D-alanine in the cytosol. Alanine Racemase (EC 5.1.1.1), encoded by 378753.3.peg.650.
- 2 D-alanine + ATP => ADP + D-Alanyl-D-alanine + H+ + phosphate in the cytosol. D-alanine--D-alanine ligase (EC 6.3.2.4), encoded by unknown gene.
- N-acetyl-L-aspartate(2-) + H2O => acetate + L-aspartate(1-) in the cytosol. N-Acetyl-L-Aspartate Amidohydrolase (EC 3.5.1.14, 3.5.1.15), encoded by g.1142.peg.2314.
- L-aspartate(1-) + ATP + L-citrulline <=> AMP + N(omega)-(L-Arginino)succinate + H+ + Diphosphate in the cytosol. argininosuccinate synthase, reversible, encoded by 378753.3.peg.1529.
- N(omega)-(L-Arginino)succinate <=> L-argininium(1+) + Fumarate in the cytosol. Argininosuccinate Lyase (EC 4.3.2.1), encoded by 378753.3.peg.1528.
- L-aspartate(1-) => Fumarate + Ammonium in the cytosol. L-aspartase (EC 4.3.1.1), encoded by 378753.3.peg.270.
- 2-Oxoglutarate + L-aspartate(1-) <=> L-glutamate(1-) + Oxaloacetate in the cytosol. Aspartate Transaminase (EC 2.6.1.1), encoded by 378753.3.peg.1007 or 378753.3.peg.568.

Subsystem: Alanine and aspartate metabolism